L-threonine degradation IV in Brevundimonas naejangsanensis
Subsystem of Brevundimonas-naejangsanensis (paromita98/RECONSTRUCTION-OF-GENOME-SCALE-METABOLIC-MODEL), a genome-scale metabolic model of Brevundimonas naejangsanensis. It holds 4 reactions and 1 gene.

reaction | equation | compartment | EC | gene rule | PMID
L-threonine acetaldehyde-lyase (glycine-forming) | L-Threonine -> Acetaldehyde + Glycine | cytosol | 4.1.2.48, 4.1.2.5 | NZ_CP032707_1_2755140_2754163 | -
L-Allothreonine acetaldehyde-lyase | L-Allothreonine <-> Acetaldehyde + Glycine | cytosol | 4.1.2.48, 4.1.2.5 | NZ_CP032707_1_2755140_2754163 | -
acetaldehyde:NAD+ oxidoreductase (CoA-acetylating) | NAD + CoA + Acetaldehyde <-> H+ + NADH + Acetyl-CoA | cytosol | 1.2.1.10 | - | -
butanal:NAD+ oxidoreductase (CoA-acylating) | NAD + CoA + Butanal <-> H+ + NADH + Butyryl-CoA | cytosol | 1.2.1.10 | - | -